One subsystem of 1262930.0 (lanl/friendlyNets), a genome-scale metabolic model of Prevotella sp. CAG:5226: 18 reactions and 13 genes.
The model file names no subsystems; reactions are grouped by the subsystem or pathway that their identifiers have in BiGG, VMH, KEGG or MetaCyc, so a group may be only a fragment of its pathway.

1. phosphoenolpyruvate:D-arabinose-5-phosphate C-(1-carboxyvinyl)transferase (phosphate-hydrolysing, 2-carboxy-2-oxoethyl-forming), EC 2.5.1.55, 4.1.2.16
   H2O + Phosphoenolpyruvate + D-Arabinose5-phosphate -> 3-Deoxy-D-manno-octulosonate8-phosphate + Phosphate  (cytosol)
   Genes: CDA45300.1

2. 3-Deoxy-D-manno-octulosonate-8-phosphate 8-phosphohydrolase, EC 3.1.3.45
   H2O + 3-Deoxy-D-manno-octulosonate8-phosphate -> KDO + Phosphate  (cytosol)
   Genes: CDA43820.1

3. CTP:3-deoxy-D-manno-octulosonate cytidylyltransferase, EC 2.7.7.38
   CTP + KDO -> CMP-KDO + PPi + H+  (cytosol)
   Genes: CDA43130.1

4. CMP-3-deoxy-D-manno-oct-2-ulosonate:(KDO)-lipid IVA 3-deoxy-D-manno-oct-2-ulosonate transferase, EC 2.4.99.13
   KDO-lipid IV(A) + CMP-KDO <-> CMP + H+ + kdo2-lipid iva  (cytosol)
   Genes: CDA46003.1

5. Endotoxin Synthesis (lauroyl transferase), EC 2.3.1.-, 2.3.1.241
   kdo2-lipid iva + Dodecanoyl-ACP -> Lauroyl-KDO2-lipid IV(A) + ACP  (cytosol)
   Genes: CDA43818.1

6. Endotoxin Synthesis (myristoyl transferase), EC 2.3.1.-
   Lauroyl-KDO2-lipid IV(A) + Myristoyl-ACP -> kdo2-lipid a + ACP  (cytosol)

7. CMP-3-deoxy-D-manno-oct-2-ulosonate:lipid IVA 3-deoxy-D-manno-oct-2-ulosonate transferase, EC 2.4.99.12
   CMP-KDO + Lipid IV(A) <-> CMP + H+ + KDO-lipid IV(A)  (cytosol)
   Genes: CDA46003.1

8. (R)-3-Hydroxytetradecanoly-[acyl-carrier-protein]:UDP-N-acetyl-glucosamine 3-O-(3-hydroxytetradecanoyl)transferase, EC 2.3.1.129
   UDP-N-acetylglucosamine + H+ + HMA -> UDP-3-O-(beta-hydroxymyristoyl)-N-acetylglucosamine + ACP  (cytosol)
   Genes: CDA44751.1 or CDA44501.1 or CDA44885.1

9. UDP-3-O-[(3R)-3-hydroxymyristoyl]-N-acetylglucosamine amidohydrolase, EC 3.5.1.108
   UDP-3-O-(beta-hydroxymyristoyl)-N-acetylglucosamine + H2O <-> Acetate + UDP-3-O-(beta-hydroxymyristoyl)-D-glucosamine  (cytosol)
   Genes: CDA44498.1

10. (3R)-3-hydroxymyristoyl-[acyl-carrier protein]:UDP-3-O-[(3R)-3-hydroxymyristoyl]-alpha-D-glucosamine N-acetyltransferase, EC 2.3.1.191
   UDP-3-O-(beta-hydroxymyristoyl)-D-glucosamine + HMA -> UDP-2,3-bis(3-hydroxytetradecanoyl)glucosamine + ACP  (cytosol)
   Genes: CDA44496.1

11. UDP-2,3-bis(3-hydroxytetradecanoyl)glucosamine:2,3-bis-(3-hydroxytetradecanoyl)-alpha-D-glucosaminyl-1-phosphate 2,3-bis(3-hydroxytetradecanoyl)-glucosaminyltransferase, EC 2.4.1.182
   UDP-2,3-bis(3-hydroxytetradecanoyl)glucosamine + Lipid X <-> UDP + Lipid A disaccharide  (cytosol)
   Genes: CDA42996.1

12. ATP:2,3,2',3'-tetrakis(3-hydroxytetradecanoyl)-D-glucosaminyl-beta-D-1,6-glucosaminyl-alpha-phosphate 4-O'-phosphotransferase, EC 2.7.1.130
   Lipid A disaccharide + ATP -> Lipid IV(A) + ADP + H+  (cytosol)
   Genes: CDA45443.1

13. UDP-2,3-bis[(3R)-3-hydroxymyristoyl]-alpha-D-glucosamine 2,3-bis[(3R)-3-hydroxymyristoyl]-beta-D-glucosaminyl 1-phosphate phosphohydrolase, EC 3.6.1.54
   H2O + UDP-2,3-bis(3-hydroxytetradecanoyl)glucosamine -> 2 H+ + UMP + Lipid X  (cytosol)
   Genes: CDA42499.1

14. D-glycero-beta-D-manno-heptose-7-phosphate aldose-ketose-isomerase, EC 5.3.1.28
   Sedoheptulose7-phosphate -> D-Glycero-D-manno-heptose7-phosphate  (cytosol)

15. ATP:D-glycero-beta-D-manno-heptose 7-phosphate 1-phosphotransferase, EC 2.7.1.167
   D-Glycero-D-manno-heptose7-phosphate + ATP -> D-Glycero-D-manno-heptose1-7-bisphosphate + ADP + H+  (cytosol)

16. D-glycero-beta-D-manno-heptose 1,7-bisphosphate 7-phosphohydrolase, EC 3.1.3.82
   H2O + D-Glycero-D-manno-heptose1-7-bisphosphate -> D-Glycero-D-manno-heptose1-phosphate + Phosphate  (cytosol)

17. ATP:D-glycero-beta-D-manno-heptose 1-phosphate adenylyltransferase, EC 2.7.7.70
   ATP + D-Glycero-D-manno-heptose1-phosphate -> ADP-D-glycero-D-manno-heptose + PPi  (cytosol)

18. ADP-D-glycero-D-manno-heptose 6-epimerase, EC 5.1.3.20
   ADP-D-glycero-D-manno-heptose -> ADP-L-glycero-D-manno-heptose  (cytosol)

Genes: CDA45443.1, CDA45300.1, CDA43820.1, CDA42996.1, CDA44496.1, CDA44498.1, CDA43130.1, CDA43818.1, CDA46003.1, CDA44751.1, CDA44501.1, CDA44885.1, CDA42499.1

Subsystem: Lipopolysaccharide biosynthesis